Cardiolipin Biosynthesis CL(a-13:0/a-17:0/i-14:0/a-15:0)[rac] (SMP0418830)

Organism: Mus musculus
Category: Metabolite Pathway / Metabolic

Description:
Cardiolipin (CL) is an important component of the inner mitochondrial membrane where it constitutes about 20% of the total lipid composition. It is essential for the optimal function of numerous enzymes that are involved in mitochondrial energy metabolism (Wikipedia). Cardiolipin biosynthesis occurs mainly in the mitochondria, but there also exists an alternative synthesis route for CDP-diacylglycerol that takes place in the endoplasmic reticulum. This second route may supplement this pathway. All membrane-localized enzymes are coloured dark green in the image. First, dihydroxyacetone phosphate (or glycerone phosphate) from glycolysis is used by the cytosolic enzyme glycerol-3-phosphate dehydrogenase [NAD(+)] to synthesize sn-glycerol 3-phosphate. Second, the mitochondrial outer membrane enzyme glycerol-3-phosphate acyltransferase esterifies an acyl-group to the sn-1 position of sn-glycerol 3-phosphate to form 1-acyl-sn-glycerol 3-phosphate (lysophosphatidic acid or LPA). Third, the enzyme 1-acyl-sn-glycerol-3-phosphate acyltransferase converts LPA into phosphatidic acid (PA or 1,2-diacyl-sn-glycerol 3-phosphate) by esterifying an acyl-group to the sn-2 position of the glycerol backbone. PA is then transferred to the inner mitochondrial membrane to continue cardiolipin synthesis. Fourth, magnesium-dependent phosphatidate cytidylyltransferase catalyzes the conversion of PA into CDP-diacylglycerol. Fifth, CDP-diacylglycerol--glycerol-3-phosphate 3-phosphatidyltransferase synthesizes phosphatidylglycerophosphate (PGP). Sixth, phosphatidylglycerophosphatase and protein-tyrosine phosphatase dephosphorylates PGP to form phosphatidylglycerol (PG). Last, cardiolipin synthase catalyzes the synthesis of cardiolipin by transferring a phosphatidyl group from a second CDP-diacylglycerol to PG. It requires a divalent metal cation cofactor.

References:
PMID 3027100, PMID 3755721, PMID 3015943, PMID 1721057, PMID 16682971, PMID 16141072